2702.172 (emmamglass/Gardnerella_Pangenome), a genome-scale metabolic model of Gardnerella vaginalis: subsystems with one or two reactions
The model file names no subsystems; reactions are grouped by the subsystem or pathway that their identifiers have in BiGG, VMH, KEGG or MetaCyc, so a group may be only a fragment of its pathway.
Gene identifiers with a prefix, such as gvh:HMPREF9231_0569, appear to be sequence matches in KEGG and can belong to other species.

base-degraded thiamine salvage
- NH3 + Toxopyrimidine → (4-amino-2-methylpyrimidin-5-yl)methanaminium + H2O + H+ in the cytosol. 4-amino-5-aminomethyl-2-methylpyrimidine aminohydrolase (EC 3.5.99.2), encoded by gvh:HMPREF9231_0569.

Butirosin and neomycin biosynthesis
- NADPH + FMN + H+ ⇌ NADP + FMNH2 in the cytosol. FMN reductase (EC 1.5.1.-, 1.5.1.29, 1.5.1.38), encoded by gvh:HMPREF9231_0112.

Butanoate metabolism
- 4-Oxobutanoate + NADH + H+ ⇌ 4-Hydroxybutanoate + NAD in the cytosol. 4-Hydroxybutanoate:NAD+ oxidoreductase (EC 1.1.1.61, 1.2.1.16), encoded by gvg:HMPREF0421_21009.
- Butanal + NAD + CoA ⇌ NADH + H+ + Butyryl-CoA in the cytosol. butanal dehydrogenase (EC 1.2.1.10, 1.2.1.57, 1.2.1.87), encoded by gvh:HMPREF9231_0240.

D-Alanine metabolism
- L-Alanine ⇌ D-Alanine in the cytosol. ALAR (EC 5.1.1.1), encoded by coa:DR71_1499 or gvg:HMPREF0421_20911 or rrs:RoseRS_2559.
- 2 D-Alanine + ATP → Ala-Ala + ADP + Phosphate + H+ in the cytosol. ALAALAr (EC 6.3.2.4), encoded by gvh:HMPREF9231_1243.

Glycosphingolipid biosynthesis - ganglio series
- GM2 + H2O ⇌ N-Acetyl-beta-D-galactosamine + GM3 in the cytosol. N-Acetyl-D-galactosaminyl-(N-acetylneuraminyl)-D-galactosyl-D- glucosylceramide N-acetylhexosaminohydrolase (EC 3.2.1.52), encoded by gdj:Gdia_1396 or acel:acsn021_26320 or vig:BKP57_05100 or air:NCTC12972_01135.

cyanate degradation
- H2CO3 + H+ ⇌ H2O + CO2 in the cytosol. Carbonic acid hydro-lyase (EC 4.2.1.1), encoded by cyp:PCC8801_0975 or gvg:HMPREF0421_20156.

Styrene degradation
- Acrylamide + H2O → Acrylate + NH3 in the cytosol. Acrylamidase (EC 3.5.1.4), encoded by lagg:B0E33_10030 or vei:Veis_0353.

Cyanoamino acid metabolism
- H2O + (R)-Prunasin ⇌ Mandelonitrile + ALPHA-D-GLUCOSE in the cytosol. (R)-Prunasin beta-D-glucohydrolase (EC 3.2.1.118), encoded by noa:BKM31_32915 or now:GBF35_11770.
- (R)-Prunasin + ALPHA-D-GLUCOSE ⇌ (R)-Amygdalin + H2O in the cytosol. amygdalin beta-glucosidase (EC 3.2.1.117), encoded by noa:BKM31_32915 or now:GBF35_11770.

Phenylpropanoid biosynthesis
- beta-D-Glucosyl-2-coumarinate + H2O ⇌ 2-Coumarinate + beta-D-Glucose in the cytosol. Beta-D-Glucosyl-2-Coumarinate Glucohydrolase (EC 3.2.1.21), encoded by noa:BKM31_32915 or now:GBF35_11770.

Nitrotoluene degradation
- 2,4-Diamino-6-nitrotoluene ⇌ 2,4-Diamino-6-hydroxylaminotoluene in the cytosol. rxn07824 (EC 1.12.99.6, 1.2.7.1, 1.2.99.2), encoded by cthm:CFE_0172.

Synthesis and degradation of ketone bodies
- Acetoacetyl-CoA + H2O + Acetyl-CoA → HMG-CoA + CoA + H+ in the cytosol. Hydroxymethylglutaryl Coa Synthase, Mitochondrial (EC 2.3.3.10, 4.1.3.5), encoded by gvg:HMPREF0421_21109.

Steroid hormone biosynthesis
- Estrone 3-sulfate + H2O → Estrone + Sulfate + H+ in the cytosol. Estrone 3-sulfate sulfohydrolase (EC 3.1.6.1, 3.1.6.2), encoded by vir:X953_15095.

molybdenum cofactor biosynthesis
- Molybdate + 5'-O-{[({[(5aR,8R,9aR)-2-amino-4-oxo-6-sulfanyl-7-sulfido-3,5,5a,8,9a,10-hexahydro-4H-pyrano[3,2-g]pteridin-8-yl]methoxy}phosphinato)oxy]phosphinato}adenosine + H+ ⇌ Mo-molybdopterin + H2O + AMP in the cytosol. Adenylyl-Molybdopterin:Molybdate Molybdate Transferase (Amp-Forming) (EC 2.10.1.1), encoded by iva:Isova_2221 or aai:AARI_04680.

Biosynthesis of unsaturated fatty acids
- 3-Oxostearoyl-CoA + NADPH + H+ ⇌ 3-Hydroxystearoyl-CoA + NADP in the cytosol. rxn07573 (EC 1.1.1.-), encoded by gvh:HMPREF9231_0565.

Biosynthesis of ansamycins
- Aminofructose 6-phosphate + ribose-5-phosphate ⇌ Iminoerythrose 4-phosphate + Sedoheptulose7-phosphate in the cytosol. 1-deoxy-1-imino-D-erythrose 4-phosphate synthase (EC 2.2.1.1), encoded by apv:Apar_0129 or gvg:HMPREF0421_20791.

glycerol degradation V
- Glycerone + Phosphoenolpyruvate → Pyruvate + Glycerone-phosphate in the cytosol. Phosphoenolpyruvate:glycerone phosphotransferase (EC 2.7.1.121), encoded by oan:Oant_4071.

Taurine and hypotaurine metabolism
- Acetate + ATP ⇌ Acetylphosphate + ADP in the cytosol. Acetate Kinase (Ec:2.7.2.1) (EC 2.7.2.15), encoded by gvg:HMPREF0421_20574.
- Phosphate + Acetyl-CoA ⇌ CoA + Acetylphosphate in the cytosol. Acetyl-Coa:Phosphate Acetyltransferase (EC 2.3.1.8), encoded by gvh:HMPREF9231_0975.

S-methyl-5'-thioadenosine degradation III
- 5-Methylthioadenosine + H2O + H+ ⇌ 5'-Deoxy-5'-methylthioinosine + NH3 in the cytosol. S-Methyl-5'-Thioadenosine Amidohydrolase (EC 3.5.4.31), encoded by ddl:Desdi_2652.

Ascorbate and aldarate metabolism
- L-Ascorbate + Protein N-pros-phosphohistidine ⇌ L-Ascorbate 6-phosphate + Protein histidine in the cytosol. rxn07486 (EC 2.7.1.69), encoded by gvg:HMPREF0421_20893.

lactose degradation II
- 3-Ketolactose + H2O ⇌ 3-Keto-beta-D-galactose + beta-D-Glucose in the cytosol. 3-Ketolactose Hydrolase (EC 3.2.1.23), encoded by lrs:PX52LOC_03356 or gvh:HMPREF9231_1385 or alus:STSP2_02529.

Citrate cycle (TCA cycle)
- L-Malate ⇌ H2O + Fumarate in the cytosol. Fumarate Hydratase (EC 4.2.1.2), encoded by ccv:CCV52592_0433.
- Succinate + Q ⇌ QH2 + Fumarate in the cytosol. Complex_II (EC 1.3.5.1), encoded by gvh:HMPREF9231_0611 or gvg:HMPREF0421_20564.

superpathway of seleno-compound metabolism
- O-Acetyl-L-serine + Selenide ⇌ Acetate + Selenocysteine in the cytosol. O3-Acetyl-L-serine acetate-lyase (adding hydrogen sulfide) (EC 2.5.1.47), encoded by pfla:Pflav_073950 or gvg:HMPREF0421_21031.

ribose phosphorylation
- Ribose ⇌ beta-D-Ribofuranose in the cytosol. D-Ribose Pyranase (EC 5.-.-.-, 5.4.99.-, 5.4.99.62), encoded by gvg:HMPREF0421_20201.
- ATP + beta-D-Ribofuranose ⇌ ADP + H+ + ribose-5-phosphate in the cytosol. Deoxyribokinase (EC 2.7.1.15), no gene assigned.

Chloroalkane and chloroalkene degradation
- Ethyne + H2O + ATP + H+ + Reducedferredoxin ⇌ Ethylene + ADP + Phosphate + Oxidizedferredoxin in the cytosol. Reduced Ferredoxin:Acetylene Oxidoreductase (Atp-Hydrolysing) (EC 1.18.6.1), encoded by cyp:PCC8801_1785.
- cis-3-Chloro-2-propene-1-ol + NAD ⇌ cis-3-Chloroallyl aldehyde + NADH + H+ in the cytosol. cis-3-Chloro-2-propene-1-ol:NAD+ oxidoreductase (EC 1.1.1.1), encoded by gvg:HMPREF0421_20841 or gvh:HMPREF9231_0240.

Chlorocyclohexane and chlorobenzene degradation
- Chloroacetic acid + H2O ⇌ H+ + Cl- + Glycolate in the cytosol. Chloroacetic acid halidohydrolase (EC 3.8.1.2, 3.8.1.3), encoded by gvh:HMPREF9231_0881.

Histidine metabolism
- imidazole acetol-phosphate + L-Glutamate ⇌ L-histidinol-phosphate + 2-Oxoglutarate in the cytosol. 5-Amino-2-oxopentanoate:2-oxoglutarate aminotransferase (EC 2.6.1.9), encoded by gvg:HMPREF0421_21299.

Biotin metabolism
- BIOT + ATP → Biotinyl-5-AMP + PPi in the cytosol. Biotin:CoA ligase (AMP-forming) (EC 6.2.1.11, 6.3.4.10, 6.3.4.11), encoded by gvh:HMPREF9231_1192 or dga:DEGR_01000.
- Apo-[carboxylase] + Biotinyl-5-AMP ⇌ Holo-[carboxylase] + AMP + 2 H+ in the cytosol. Biotinyl-5'-AMP:apo-[carboxylase] ligase (AMP-forming) (EC 6.3.4.10, 6.3.4.11, 6.3.4.15), encoded by gvh:HMPREF9231_1192 or dga:DEGR_01000.

Naphthalene degradation
- (2-Naphthyl)methanol + NAD ⇌ 2-Naphthaldehyde + NADH + H+ in the cytosol. Alcohol:Nad+ Oxidoreductase (EC 1.1.1.1), encoded by gvg:HMPREF0421_20841 or gvh:HMPREF9231_0240.
- 1-Naphthalenemethanol + NAD ⇌ 1-Naphthaldehyde + NADH + H+ in the cytosol. 1-Hydroxymethylnaphthalene:Nad+ Oxidoreductase (EC 1.1.1.1), encoded by gvg:HMPREF0421_20841 or gvh:HMPREF9231_0240.

Fatty Acid Degradation
- 1-Alcohol + NAD ⇌ RCHO + NADH + H+ in the cytosol. primary_alcohol:NAD+ oxidoreductase (EC 1.1.1.1, 1.1.1.71), encoded by gvg:HMPREF0421_20841 or gvh:HMPREF9231_0240.
- 2 Acetyl-CoA ⇌ CoA + Acetoacetyl-CoA in the cytosol. Acetyl-Coa C-Acyltransferase, Putative / 3-Ketoacyl-Coa Thiolase, Putative (EC 2.3.1.9), encoded by gvg:HMPREF0421_21107.

Retinol metabolism
- Retinol + NAD ⇌ Retinal + NADH + H+ in the cytosol. Retinol Dehydrogenase (EC 1.1.1.1, 1.1.1.105), encoded by gvg:HMPREF0421_20841.

Fatty acid elongation
- Butyryl-CoA + Acetyl-CoA ⇌ 3-Oxohexanoyl-CoA + CoA in the cytosol. Acetyl-Coa C-Acyltransferase, Putative / 3-Ketoacyl-Coa Thiolase, Putative (EC 2.3.1.16, 2.3.1.9), encoded by gvg:HMPREF0421_21107.

Glutathione metabolism
- R-S-Cysteinylglycine + H2O ⇌ R-S-Alanine + Glycine in the cytosol. Cytosol Aminopeptidase (EC 3.4.11.1, 3.4.11.2, 3.4.11.23), encoded by gvh:HMPREF9231_0348.
- Cys-Gly + H2O ⇌ Glycine + L-Cysteine in the cytosol. L-cysteinylglycine dipeptidase (EC 3.4.11.1, 3.4.11.2, 3.4.11.23), encoded by gvh:HMPREF9231_0348.

Zeatin biosynthesis
- tRNA + DMAPP ⇌ tRNA containing 6-isopentenyladenosine + PPi in the cytosol. delta2-isopentenyl-diphosphate:tRNA isopentenyltransferase (EC 2.5.1.75), encoded by gvh:HMPREF9231_0969.

phenazine-1-carboxylate biosynthesis
- L-Glutamine + Chorismate ⇌ 2-amino-2-deoxyisochorismic acid + L-Glutamate in the cytosol. (2S)-2-Amino-4-Deoxychorismate:L-Glutamate Aminotransferase (EC 2.6.1.86), encoded by mste:MSTE_00260.

Sulfur metabolism
- Alkanesulfonate + O2 + FMNH2 ⇌ H2O + FMN + Sulfite + RCHO in the cytosol. alkanesulfonate, reduced-FMN:oxygen oxidoreductase (EC 1.14.14.5), encoded by pam:PANA_1376.

enterobacterial common antigen biosynthesis
- UDP-N-acetylglucosamine + Undecaprenylphosphate ⇌ Undecaprenyl diphospho N-acetyl-glucosamine + UMP in the cytosol. Udp-N-Acetyl-D-Glucosamine:Undecaprenyl-Phosphate N-Acetyl-D-Glucosamine Phosphotransferase (EC 2.7.8.33), encoded by gvg:HMPREF0421_20944.

Caprolactam degradation
- 2-Oxepanone + H2O → 6-Hydroxyhexanoate + H+ in the cytosol. epsilon-Caprolactone lactonohydrolase (EC 3.1.1.-, 3.1.1.17), encoded by lmoi:VV02_08280.

indolmycin biosynthesis
- Pyruvate + L-Tryptophan → L-Alanine in the cytosol. rxn46162_c (EC 2.6.1.99), no gene assigned.

lovastatin biosynthesis
- 11 NADPH + S-Adenosyl-L-methionine + Acetyl-CoA + 18 H+ + 8 Malonyl-CoA → Dihydromonacolin L + 6 H2O + 11 NADP + 9 CoA + 8 CO2 + S-Adenosyl-homocysteine in the cytosol. Acyl-Coa:Malonyl-Coa C-Acyltransferase (Decarboxylating, Oxoacyl- And Enoyl-Reducing, Thioester-Hydrolysing) (EC 2.3.1.161), no gene assigned.

iron reduction and absorption
- 2 Fe2+ [extracellular] ⇌ 2 Fe2+ [cytosol]. RXN-9458.ce, no gene assigned.

yersiniabactin biosynthesis
- (salicyl)adenylate + 6 NADPH + 3 S-Adenosyl-L-methionine + 3 H+ + Malonyl-CoA + 3 L-Cysteine ⇌ Yersiniabactin + 8 H2O + 6 NADP + CoA + AMP in the cytosol. rxn44229_c, no gene assigned.
- (salicyl)adenylate + NADPH + 3 S-Adenosyl-L-methionine + 8 H+ + Malonyl-CoA + 3 L-Cysteine → Yersiniabactin + 8 H2O + NADP + CoA + AMP + 3 S-Adenosyl-homocysteine in the cytosol. yersiniabactin synthase, no gene assigned.

superpathway of indole-3-acetate conjugate biosynthesis
- ATP + L-Leucine + Indoleacetate → PPi + AMP + H+ in the cytosol. rxn46381_c, no gene assigned.

superpathway of chorismate metabolism
- L-Glutamate → L-Glutamine + Chorismate in the cytosol. rxn47399_c (EC 2.6.1.85), no gene assigned.

Steroid biosynthesis
- Squalene 2,3-oxide ⇌ Cycloartenol in the cytosol. (S)-2,3-Epoxysqualene mutase (cyclizing, cycloartenol-forming) (EC 5.4.99.8), no gene assigned.

oleate biosynthesis III (cyanobacteria)
- Glycerol-3-phosphate + Stearoyl-[acyl-carrier protein] ⇌ ACP + 1-octadecanoyl-sn-glycerol 3-phosphate in the cytosol. glycerol-3-phosphate acyltransferase (C18:0), no gene assigned.

L-methionine biosynthesis I
- (2R)-2-azaniumyl-4-{[(2R)-2-azaniumyl-2-carboxylatoethyl]sulfanyl}butanoate ⇌ Homocysteine + Dehydroalanine in the cytosol. rxn42332_c, no gene assigned.

hydrogen sulfide biosynthesis II (mammalian)
- L-Cysteine ⇌ H2S + (2R)-2-azaniumyl-4-{[(2R)-2-azaniumyl-2-carboxylatoethyl]sulfanyl}butanoate in the cytosol. rxn45238_c, no gene assigned.

superpathway of coenzyme A biosynthesis III (mammals)
- ADP + H+ → ATP + PAN in the cytosol. type III pantothenate kinase (EC 2.7.1.33), no gene assigned.

assimilatory sulfate reduction II
- 6 Oxidized-ferredoxins + 3 H2O + H2S ⇌ 6 Reduced-ferredoxins + 6 H+ + Sulfite in the cytosol. SULFITE-REDUCTASE-FERREDOXIN-RXN (EC 1.8.7.1), no gene assigned.

hydrogen production I
- NAD + 2 H2 + 2 Oxidized-ferredoxins ⇌ NADH + 3 H+ + 2 Reduced-ferredoxins in the cytosol. bifurcating [FeFe] hydrogenase (EC 1.12.1.4), no gene assigned.

nitrogen fixation I (ferredoxin)
- 16 H2O + 16 ATP + N2 + 8 Reduced-ferredoxins ⇌ 16 ADP + 16 Phosphate + 2 NH3 + 6 H+ + H2 + 8 Oxidized-ferredoxins in the cytosol. NITROGENASE-RXN (EC 1.18.6.1), no gene assigned.

1,3-propanediol biosynthesis (engineered)
- D-Glucose [extracellular] + H+ [extracellular] ⇌ D-Glucose [cytosol] + H+ [cytosol]. D-glucose transport in via proton symport (periplasm), no gene assigned.

archaetidylserine and archaetidylethanolamine biosynthesis
- (2S)-2,3-bis{[(3R,7R,11R)-3,7,11,15-tetramethylhexadecyl]oxy}propyl phosphate + 16 Oxidized-ferredoxins ⇌ 2,3-Bis-O-(geranylgeranyl)glycerol 1-phosphate + 16 H+ + 16 Reduced-ferredoxins in the cytosol. rxn45744_c, no gene assigned.